Cardiolipin Biosynthesis CL(10:0/11:0/16:0/i-17:0) (SMP0597866)

Organism: Rattus norvegicus
Category: Metabolite Pathway / Metabolic
Propagated by homology from SMP0176032

Summary
Cardiolipin (CL) is an important component of the inner mitochondrial membrane where it constitutes about 20% of the total lipid composition. It is essential for the optimal function of numerous enzymes that are involved in mitochondrial energy metabolism (Wikipedia). Cardiolipin biosynthesis occurs mainly in the mitochondria, but there also exists an alternative synthesis route for CDP-diacylglycerol that takes place in the endoplasmic reticulum. This second route may supplement this pathway. All membrane-localized enzymes are coloured dark green in the image. First, dihydroxyacetone phosphate (or glycerone phosphate) from glycolysis is used by the cytosolic enzyme glycerol-3-phosphate dehydrogenase [NAD(+)] to synthesize sn-glycerol 3-phosphate. Second, the mitochondrial outer membrane enzyme glycerol-3-phosphate acyltransferase esterifies an acyl-group to the sn-1 position of sn-glycerol 3-phosphate to form 1-acyl-sn-glycerol 3-phosphate (lysophosphatidic acid or LPA). Third, the enzyme 1-acyl-sn-glycerol-3-phosphate acyltransferase converts LPA into phosphatidic acid (PA or 1,2-diacyl-sn-glycerol 3-phosphate) by esterifying an acyl-group to the sn-2 position of the glycerol backbone. PA is then transferred to the inner mitochondrial membrane to continue cardiolipin synthesis. Fourth, magnesium-dependent phosphatidate cytidylyltransferase catalyzes the conversion of PA into CDP-diacylglycerol. Fifth, CDP-diacylglycerol--glycerol-3-phosphate 3-phosphatidyltransferase synthesizes phosphatidylglycerophosphate (PGP). Sixth, phosphatidylglycerophosphatase and protein-tyrosine phosphatase dephosphorylates PGP to form phosphatidylglycerol (PG). Last, cardiolipin synthase catalyzes the synthesis of cardiolipin by transferring a phosphatidyl group from a second CDP-diacylglycerol to PG. It requires a divalent metal cation cofactor.

References
PMID 15057822, PMID 22673903, PMID 15489334, PMID 15632090